KBase model GCF_000012605.1: genome-scale metabolic model of Hydrogenovibrio crunogenus XCL-2

The model has 866 reactions, 837 metabolites and 540 genes. Metabolites by compartment: cytosol 785, extracellular space 52.
The model file names no subsystems; reactions are grouped by the subsystem or pathway that their identifiers have in BiGG, VMH, KEGG or MetaCyc, so a group may be only a fragment of its pathway.

Subsystems (reactions, genes):
- Reactions with no subsystem: 197, 160
- Exchange and demand reactions: 55, 0
- Glycerophospholipid metabolism: 52, 9
- Transport: 44, 28
- Purine metabolism: 30, 23
- Fatty acid biosynthesis: 29, 9
- Pyrimidine metabolism: 26, 28
- Porphyrin and chlorophyll metabolism: 22, 13
- Phenylalanine, tyrosine and tryptophan biosynthesis: 19, 17
- Lipopolysaccharide biosynthesis: 18, 14
- Glycolysis / Gluconeogenesis: 17, 19
- Glycine, serine and threonine metabolism: 17, 19
- Folate biosynthesis: 15, 10
- Cysteine and methionine metabolism: 15, 12
- Ubiquinone and other terpenoid-quinone biosynthesis: 14, 8
- Arginine and proline metabolism: 13, 10
- Pantothenate and CoA biosynthesis: 11, 7
- Alanine, aspartate and glutamate metabolism: 11, 16
- Histidine metabolism: 10, 12
- Amino sugar and nucleotide sugar metabolism: 10, 10
- Lipopolysaccharide Biosynthesis / Recycling: 10, 0
- Vitamin B6 metabolism: 9, 8
- Terpenoid backbone biosynthesis: 9, 7
- Riboflavin metabolism: 9, 5
- Valine, leucine and isoleucine biosynthesis: 9, 8
- Nicotinate and nicotinamide metabolism: 8, 6
- Lysine biosynthesis: 8, 5
- Peptidoglycan biosynthesis: 7, 6
- Pyruvate metabolism: 7, 6
- Citrate cycle (TCA cycle): 7, 6
- One carbon pool by folate: 7, 6
- Inorganic Ion Transport and Metabolism: 7, 11
- Pentose phosphate pathway: 7, 7
- Streptomycin biosynthesis: 6, 4
- Oxidative Phosphorylation: 6, 12
- Thiamine metabolism: 6, 4
- Starch and sucrose metabolism: 6, 4
- Transport, Inner Membrane: 5, 3
- Nitrogen metabolism: 5, 8
- Glutathione metabolism: 4, 8
- Cofactor and Prosthetic Group Biosynthesis: 4, 3
- Fructose and mannose metabolism: 4, 5
- Carbon fixation in photosynthetic organisms: 4, 8
- Methane metabolism: 3, 3
- Valine, leucine and isoleucine degradation: 3, 1
- D-Alanine metabolism: 3, 2
- Lysine degradation: 3, 2
- Citric Acid Cycle: 3, 4
- Propanoate metabolism: 3, 1
- Biotin metabolism: 3, 3
- Lipid A-core biosynthesis (E. coli K-12): 2, 1
- Inositol phosphate metabolism: 2, 2
- Galactose metabolism: 2, 4
- superpathway of chorismate metabolism: 2, 1
- D-Glutamine and D-glutamate metabolism: 2, 2
- adenosylcobalamin biosynthesis II (aerobic): 2, 1
- aerobic respiration I (cytochrome c): 2, 6
- Glyoxylate and dicarboxylate metabolism: 2, 3
- Transport, extracellular: 2, 1
- beta-Alanine metabolism: 2, 2
- Glycerolipid metabolism: 2, 2
- S-adenosyl-L-methionine cycle I: 1, 1
- superpathway of (Kdo)2-lipid A biosynthesis: 1, 1
- (aminomethyl)phosphonate degradation: 1, 1
- Cysteine Metabolism: 1, 1
- Transport, Vacuolar: 1, 0
- Purine and Pyrimidine Biosynthesis: 1, 1
- Cyanoamino acid metabolism: 1, 2
- Teichoic acid biosynthesis: 1, 1
- superpathway of phospholipid biosynthesis I (bacteria): 1, 2
- Peptidoglycan Metabolism: 1, 3
- Synthesis and degradation of ketone bodies: 1, 1
- Pentose and glucuronate interconversions: 1, 1
- superoxide radicals degradation: 1, 1
- TCA cycle VII (acetate-producers): 1, 1
- Oxidoreduction of electron transfer metabolites: 1, 14
- rubber biosynthesis: 1, 1
- heterolactic fermentation: 1, 1
- ATP biosynthesis: 1, 7
- superpathway of methylglyoxal degradation: 1, 1
- ophiobolin F biosynthesis: 1, 1
- Quinone Biosynthesis: 1, 1
- Selenocompound metabolism: 1, 1
- Central Metabolism: 1, 2
- Carbon fixation pathways in prokaryotes: 1, 3
- Channel-type facilitator: 1, 2
- Nucleotide Metabolism: 1, 1
- Aminobenzoate degradation: 1, 1
- superpathway of histidine, purine, and pyrimidine biosynthesis: 1, 1
- Sulfur metabolism: 1, 1
- sedoheptulose bisphosphate bypass: 1, 1
- superpathway of purine nucleotides de novo biosynthesis II: 1, 1
- pentose phosphate pathway (oxidative branch) I: 1, 1
- Alternate Carbon Metabolism: 1, 1
- Phenylalanine metabolism: 1, 2
- L-isoleucine degradation I: 1, 0
- Toluene degradation: 1, 0
- Fatty Acid Degradation: 1, 0
- L-lysine biosynthesis I: 1, 0
- Valine, leucine, and isoleucine metabolism: 1, 0
- Lipids: 1, 0
- L-leucine degradation I: 1, 0
- long-chain fatty acid activation: 1, 0
- Threonine and Lysine Metabolism: 1, 0
- Fatty acid synthesis: 1, 0

Biomass reaction GramNegativeBiomass auto biomass: 35.5403 H2O + 40.1102 ATP + 0.00309647 NAD + 0.00309647 NADP + 0.00309647 CoA + 0.00309647 FAD + 0.00309647 Pyridoxal phosphate + 0.00309647 S-Adenosyl-L-methionine + 0.219088 L-Glutamate + 0.00309647 Heme + 0.00309647 Mn2+ + 0.50987 Glycine + 0.00309647 Zn2+ + 0.427934 L-Alanine + 0.135407 GTP + 0.285438 L-Lysine + 0.200831 L-Aspartate + 0.00309647 GSH + 0.00309647 Sulfate + 0.246697 L-Arginine + 0.0841036 CTP + 0.219088 L-Glutamine + 0.179456 L-Serine + 0.00309647 TPP + 0.00309647 Cu2+ + 0.127801 L-Methionine + 0.0908319 UTP + 0.00309647 Ca2+ + 0.0472019 L-Tryptophan + 0.154519 L-Phenylalanine + 0.120677 L-Tyrosine + 0.0761465 L-Cysteine + 0.00309647 Tetrahydrofolate + 0.00309647 Cl- + 0.375389 L-Leucine + 0.0182328 dATP + 0.00309647 Putrescine + 0.0792636 L-Histidine + 0.184355 L-Proline + 0.200831 L-Asparagine + 0.00309647 Co2+ + 0.352233 L-Valine + 0.211073 L-Threonine + 0.00309647 Calomide + 0.00309647 10-Formyltetrahydrofolate + 0.00309647 K+ + 0.00309647 Riboflavin + 0.0138108 dGTP + 0.00309647 Mg + 0.00309647 Spermidine + 0.241799 L-Isoleucine + 0.00309647 5-Methyltetrahydrofolate + 0.0138108 dCTP + 0.0182328 TTP + 0.00309647 Siroheme + 0.0250106 Bactoprenyl diphosphate + 0.00309647 Fe2+ + 0.00309647 fe3 + 0.00309647 ACP + 0.00309647 2-Demethylmenaquinone 8 + 0.0250106 core oligosaccharide lipid A + 0.00309647 Menaquinone 8 + 0.010648 phosphatidylethanolamine dioctadecanoyl + 0.010648 Phosphatidylglycerol dioctadecanoyl + 0.00309647 Ubiquinone-8 + 0.0250106 Peptidoglycan polymer (n subunits) + 0.010648 Diisoheptadecanoylphosphatidylethanolamine + 0.010648 Dianteisoheptadecanoylphosphatidylethanolamine + 0.010648 Diisoheptadecanoylphosphatidylglycerol + 0.010648 Dianteisoheptadecanoylphosphatidylglycerol + 0.010648 Stearoylcardiolipin (B. subtilis) + 0.010648 Isoheptadecanoylcardiolipin (B. subtilis) + 0.010648 Anteisoheptadecanoylcardiolipin (B. subtilis) + Protein biosynthesis + DNA replication + RNA transcription => 40 ADP + 39.9969 Phosphate + 0.484605 PPi + 40 H+ + 0.00309647 Dimethylbenzimidazole + 0.00309647 Cobinamide + Biomass + 0.00309647 apo-ACP + 0.0250106 Peptidoglycan polymer (n-1 subunits)